1280940.3 (emmamglass/PATHGENN), a genome-scale metabolic model of Mycoplasmoides pneumoniae M2592: subsystems with one or two reactions
The model file names no subsystems; reactions are grouped by the subsystem or pathway that their identifiers have in BiGG, VMH, KEGG or MetaCyc, so a group may be only a fragment of its pathway.
Identifiers like phb:HYN04_09505 are KEGG genes, often of other species, which seem to stand in for this genome's matching genes.

Metabolism of xenobiotics by cytochrome P450
1. Trichloroethanol:NAD+ oxidoreductase (rxn32682_c), EC 1.1.1.1
   NADH + H+ + Chloral hydrate ⇌ H2O + NAD + Trichloroethanol  (cytosol)
   Genes: phb:HYN04_09505

Chloroalkane and chloroalkene degradation
1. cis-3-Chloro-2-propene-1-ol:NAD+ oxidoreductase (rxn14089_c), EC 1.1.1.1
   cis-3-Chloro-2-propene-1-ol + NAD ⇌ cis-3-Chloroallyl aldehyde + NADH + H+  (cytosol)
   Genes: phb:HYN04_09505
2. Formaldehyde dehydrogenase (rxn33272_c), EC 1.2.1.46
   Formaldehyde + H2O + NAD ⇌ Formate + NADH + 2 H+  (cytosol)
   Genes: strd:NI25_19920

Naphthalene degradation
1. Alcohol:Nad+ Oxidoreductase (rxn31891_c), EC 1.1.1.1
   (2-Naphthyl)methanol + NAD ⇌ 2-Naphthaldehyde + NADH + H+  (cytosol)
   Genes: phb:HYN04_09505
2. 1-Hydroxymethylnaphthalene:Nad+ Oxidoreductase (rxn04726_c), EC 1.1.1.1
   1-Naphthalenemethanol + NAD ⇌ 1-Naphthaldehyde + NADH + H+  (cytosol)
   Genes: phb:HYN04_09505

Tyrosine metabolism
1. 3,4-Dihydroxyphenylglycolaldehyde Reductase (rxn38318_c), EC 1.1.1.1
   3,4-Dihydroxymandelaldehyde + NADH + H+ ⇌ 3,4-Dihydroxyphenylethyleneglycol + NAD  (cytosol)
   Genes: phb:HYN04_09505
2. L-Tyrosine Phenol-Lyase (Deaminating; Pyruvate-Forming) (rxn00521_c), EC 4.1.99.2
   H2O + L-Tyrosine → Phenol + NH3 + Pyruvate  (cytosol)

Retinol metabolism
1. Retinol Dehydrogenase (rxn32074_c), EC 1.1.1.1, 1.1.1.105
   Retinol + NAD ⇌ Retinal + NADH + H+  (cytosol)
   Genes: phb:HYN04_09505

Ascorbate and aldarate metabolism
1. rxn07486 (rxn07486_c), EC 2.7.1.69
   L-Ascorbate + Protein N-pros-phosphohistidine ⇌ L-Ascorbate 6-phosphate + Protein histidine  (cytosol)
   Genes: mpn:MPN494 or mpn:MPN496 or mpm:MPNA4950

pyruvate fermentation to acetate and lactate I
1. Pyruvate Dehydrogenase (rxn30418_c), EC 1.2.1.-, 1.2.1.M10, 1.2.4.1
   CoA + NAD + Pyruvate ⇌ Acetyl-CoA + NADH + CO2  (cytosol)
   Genes: mpn:MPN392 or mpj:MPNE_0452 or mpn:MPN393 or mpn:MPN391

Biosynthesis of ansamycins
1. 1-deoxy-1-imino-D-erythrose 4-phosphate synthase (rxn38499_c), EC 2.2.1.1
   ribose-5-phosphate + Aminofructose 6-phosphate ⇌ Iminoerythrose 4-phosphate + Sedoheptulose7-phosphate  (cytosol)
   Genes: mpm:MPNA0820

Styrene degradation
1. Acrylamidase (rxn38278_c), EC 3.5.1.4
   Acrylamide + H2O → NH3 + Acrylate  (cytosol)
   Genes: lagg:B0E33_10030

Tryptophan metabolism
1. Indole Acetamide Hydrolase (rxn38702_c), EC 3.5.1.4
   Indole-3-acetamide + H2O → Indoleacetate + NH3  (cytosol)
   Genes: lagg:B0E33_10030

Nitrogen metabolism
1. ATP:carbamate phosphotransferase (rxn01016_c), EC 2.7.2.2
   Carbamate + ATP ⇌ ADP + Carbamoylphosphate  (cytosol)
   Genes: mpn:MPN307 or haxi:HAALTHF_04080n
2. Nitrite Reductase (Nad(P)H) (rxn00569_c), EC 1.7.1.4
   2 H2O + 3 NADP + NH3 → 3 NADPH + 4 H+ + Nitrite  (cytosol)

Starch and sucrose metabolism
1. Protein-N(pai)-phosphohistidine:sugar N(pai)-phosphotransferase (rxn15449_c), EC 2.7.1.69
   Maltose + Protein N-pros-phosphohistidine ⇌ maltose-6-phosphate + Protein histidine  (cytosol)
   Genes: sply:Q5A_010075

Aminoacyl-tRNA biosynthesis
1. Glu-Trna(Gln):L-Glutamine Amido-Ligase(Adp-Forming) (rxn10534_c), EC 6.3.5.7
   L-Glutamine + Glu-tRNA(Gln) + H2O + ATP ⇌ L-Glutamate + Gln-tRNA(Gln) + ADP + Phosphate + H+  (cytosol)
   Genes: dsa:Desal_1564 or mpn:MPN237 or mpn:MPN238
2. Asp-tRNA(Asn):L-glutamine amido-ligase (ADP-forming) (rxn11595_c), EC 6.3.5.6
   Asn-tRNA(Asn) + ADP + Phosphate + L-Glutamate + 2 H+ ⇌ Asp-tRNA(Asn) + H2O + ATP + L-Glutamine  (cytosol)
   Genes: dsa:Desal_1564 or mpn:MPN237 or mpn:MPN238

molybdenum cofactor biosynthesis
1. Adenylyl-Molybdopterin:Molybdate Molybdate Transferase (Amp-Forming) (rxn16583_c), EC 2.10.1.1
   Molybdate + 5'-O-{[({[(5aR,8R,9aR)-2-amino-4-oxo-6-sulfanyl-7-sulfido-3,5,5a,8,9a,10-hexahydro-4H-pyrano[3,2-g]pteridin-8-yl]methoxy}phosphinato)oxy]phosphinato}adenosine + H+ ⇌ Mo-molybdopterin + H2O + AMP  (cytosol)
   Genes: iva:Isova_2221 or aai:AARI_04680

glycerol degradation V
1. Phosphoenolpyruvate:glycerone phosphotransferase (rxn00745_c), EC 2.7.1.121
   Glycerone + Phosphoenolpyruvate → Pyruvate + Glycerone-phosphate  (cytosol)
   Genes: amy:ADJ76_02425

Taurine and hypotaurine metabolism
1. Acetyl-Coa:Phosphate Acetyltransferase (rxn34298_c), EC 2.3.1.8
   Phosphate + Acetyl-CoA ⇌ Acetylphosphate + CoA  (cytosol)
   Genes: mpj:MPNE_0501
2. Acetate Kinase (Ec:2.7.2.1) (rxn34299_c), EC 2.7.2.15
   Acetate + ATP ⇌ ADP + Acetylphosphate  (cytosol)
   Genes: mpm:MPNA5330

Vitamin B6 metabolism
1. pyridoxine 5'-phosphate synthase (rxn04070_c), EC 2.6.99.2
   3-Amino-2-oxopropyl phosphate + 1-deoxy-D-xylulose5-phosphate → Pyridoxine phosphate + 2 H2O + Phosphate + H+  (cytosol)
   Genes: tmai:FVE67_08010

Glyoxylate and dicarboxylate metabolism
1. Aminomethyltransferase (rxn19763_c), EC 1.4.4.2, 1.8.1.4, 2.1.2.10
   NAD + Glycine + Tetrahydrofolate ⇌ NADH + CO2 + NH3 + 5-10-Methylenetetrahydrofolate  (cytosol)
   Genes: mpj:MPNE_0452

superpathway of cytosolic glycolysis (plants), pyruvate dehydrogenase and TCA cycle
1. 2-Oxoglutarate dehydrogenase complex (rxn17745_c), EC 1.2.1.M9, 1.2.4.2, 1.8.1.4
   NAD + CoA + 2-Oxoglutarate ⇌ Succinyl-CoA + NADH + CO2  (cytosol)
   Genes: mpj:MPNE_0452

Terpenoid backbone biosynthesis
1. 2-C-methyl-D-erythritol 2,4-cyclodiphosphate synthase (rxn28646_c), EC 4.6.1.12
   2-C-methyl-D-erythritol2-4-cyclodiphosphate + CMP → 2-phospho-4--cytidine5-diphospho-2-C-methyl-D-erythritol  (cytosol)
   Genes: tta:Theth_0375

N-Glycan biosynthesis
1. GDPmannose:dolichyl-phosphate O-beta-D-mannosyltransferase (rxn05918_c), EC 2.4.1.83
   GDP-mannose + Dolichyl phosphate + H+ ⇌ Dolichyl phosphate D-mannose + GDP  (cytosol)
   Genes: nir:NSED_09940

Lysine biosynthesis
1. UDP-N-acetylmuramoyl-L-alanyl-D-glutamyl-meso-2,6-diaminopimeloyl-D-alanyl-D-alanine synthetase (rxn13914_c), EC 6.3.2.10, 6.3.2.15
   Ala-Ala + UDP-N-acetylmuramoyl-L-alanyl-D-gamma-glutamyl-meso-2-6-diaminopimelate + ATP ⇌ UDP-N-acetylmuramoyl-L-alanyl-D-glutamyl-6-carboxy-L-lysyl-D-alanyl- D-alanine + ADP + Phosphate + H+  (cytosol)
   Genes: thu:AC731_011185
2. L-2-Aminoadipate:2-oxoglutarate aminotransferase (rxn01423_c), EC 2.6.1.39
   L-2-Aminoadipate + 2-Oxoglutarate → 2-Oxoadipate + L-Glutamate  (cytosol)

Peptidoglycan biosynthesis
1. Udp-N-Acetylmuramoyl-L-Alanyl-D-Glutamyl-L-Lysine:Alanyl-D-Alanine Ligase (Adp-Forming) (rxn03140_c), EC 6.3.2.10
   UDP-N-acetylmuramoyl-L-alanyl-D-glutamyl-L-lysine + ATP + Ala-Ala ⇌ UDP-N-acetylmuramoyl-L-alanyl-D-glutamyl-L-lysyl-D-alanyl-D-alanine + ADP + Phosphate + H+  (cytosol)
   Genes: thu:AC731_011185

Lipoic acid metabolism
1. ATP:lipoate adenylyltransferase (rxn15699_c), EC 2.7.7.63
   (R)-Lipoic acid + ATP → PPi + Lipoyl-AMP  (cytosol)
   Genes: mpj:MPNE_0451
2. rxn07585 (rxn07585_c), EC 2.7.7.63
   Lipoyl-AMP + Apoprotein ⇌ Protein N6-(lipoyl)lysine + AMP + 2 H+  (cytosol)
   Genes: mpj:MPNE_0451

beta-Alanine metabolism
1. 3-Hydroxypropionyl-CoA hydro-lyase (rxn32064_c), EC 4.2.1.116, 4.2.1.17
   3-Hydroxypropanoyl-CoA ⇌ Acrylyl-CoA + H2O  (cytosol)
   Genes: dex:HWD60_13890

unsaturated, even numbered fatty acid beta-oxidation
1. Atech2 (rxn32636_c), EC 4.2.1.119, 4.2.1.17, 4.2.1.55
   3-Hydroxybutanoyl-CoA ⇌ H2O + Crotonyl-CoA  (cytosol)
   Genes: dex:HWD60_13890

Citrate cycle (TCA cycle)
1. Complex_II (rxn30643_c), EC 1.3.5.1
   Q + Succinate ⇌ QH2 + Fumarate  (cytosol)
   Genes: lpl:lp_3491

Sphingolipid metabolism
1. Acylneuraminyl hydrolase (rxn15443_c), EC 3.2.1.18
   Cerebroside + 5-acetamido-3,5-dideoxy-D-glycero-beta-D-galacto-non-2-ulopyranosonate ⇌ GM4 + H2O  (cytosol)
   Genes: bbp:BBPR_1793

Toluene degradation
1. 4-Hydroxybenzaldehyde:NADP+ oxidoreductase (rxn00958_c), EC 1.2.1.7
   p-Hydroxybenzaldehyde + H2O + NADP → 4-Hydroxybenzoate + NADPH + 2 H+  (cytosol)

C4 photosynthetic carbon assimilation cycle, NAD-ME type
1. L-aspartate transport via diffusion (extracellular to periplasm) (rxn08170_c)
   L-Aspartate [extracellular] → L-Aspartate [cytosol]
2. L-alanine transport via diffusion (extracellular to periplasm) (rxn08104_c)
   L-Alanine [extracellular] → L-Alanine [cytosol]

Fatty acid biosynthesis
1. Palmitate:CoA ligase (AMP-forming) (rxn00947_c), EC 6.2.1.3
   Palmitate + ATP + CoA → Palmitoyl-CoA + PPi + AMP + H+  (cytosol)

anaerobic aromatic compound degradation (Thauera aromatica)
1. phenol kinase (rxn20536_c)
   Phenol + Phosphate → Phenylphosphate + H2O  (cytosol)

Benzoate degradation
1. 4-Hydroxybenzoate,Nadh:Oxygen Oxidoreductase (3-Hydroxylating) (rxn00960_c), EC 1.14.13.33
   O2 + NADH + H+ + 4-Hydroxybenzoate → Protocatechuate + H2O + NAD  (cytosol)

Cyanoamino acid metabolism
1. L-cysteine hydrogen-sulfide-lyase (adding HCN) (rxn02516_c), EC 4.4.1.9
   HCN + L-Cysteine → L-3-Cyanoalanine + H+ + H2S  (cytosol)
2. 3-CYANOALANINE-HYDRATASE-RXN (rxn32243_c), EC 4.2.1.65
   H2O + L-3-Cyanoalanine → L-Asparagine  (cytosol)

Tropane, piperidine and pyridine alkaloid biosynthesis
1. L-Lysine:NAD+ 6-oxidoreductase (deaminating) (rxn00309_c), EC 1.4.1.18
   H2O + NAD + L-Lysine → Allysine + NADH + NH3 + H+  (cytosol)

2-deoxy-D-ribose degradation I
1. rxn46094_c, EC 2.7.1.15
   ATP + Thyminose → DEOXY-RIBOSE-5P + ADP + H+  (cytosol)

formaldehyde assimilation I (serine pathway)
1. RXN-2802 (rxn23808_c)
   2 H2O + Acetyl-CoA → Glyoxalate + CoA + 5 H+  (cytosol)

gluconeogenesis III
1. D-Glucose-6-phosphate phosphohydrolase (rxn00220_c), EC 3.1.3.58, 3.1.3.9
   H2O + D-glucose-6-phosphate → Phosphate + D-Glucose  (cytosol)

2'-deoxy-alpha-D-ribose 1-phosphate degradation
1. Deoxyribose-Phosphate Aldolase (rxn19461_c), EC 4.1.2.4
   DEOXY-RIBOSE-5P → Acetaldehyde + Glyceraldehyde3-phosphate  (cytosol)

iron reduction and absorption
1. RXN-9458.ce (rxn25583_c)
   2 Fe2+ [extracellular] → 2 Fe2+ [cytosol]

2-amino-3-carboxymuconate semialdehyde degradation to glutaryl-CoA
1. rxn44063_c
   NAD + 2-Oxoadipate → NADH + H+ + (3E)-2-oxohex-3-enedioate  (cytosol)

heptadecane biosynthesis
1. Stearate-[Acyl-Carrier-Protein] Ligase (rxn08019_c), EC 6.2.1.20
   ATP + ocdca + ACP → Octadecanoyl-ACP + PPi + AMP + 2 H+  (cytosol)

L-lysine degradation IX
1. L-Lysine:Pyruvate Aminotransferase (rxn39267_c)
   Pyruvate + L-Lysine → L-Alanine + Allysine  (cytosol)

superpathway of bacteriochlorophyll a biosynthesis
1. rxn45223_c
   Divinyl chlorophyllide a + 2 Oxidized-ferredoxins + 2 ADP + 2 Phosphate → Divinylprotochlorophyllide + 2 Reduced-ferredoxins + 2 H2O + 2 ATP  (cytosol)

oxygenic photosynthesis
1. Tpnh-Ferredoxin Reductase (rxn17196_c), EC 1.18.1.2
   2 Reduced-ferredoxins + NADP + H+ → 2 Oxidized-ferredoxins + NADPH  (cytosol)